One subsystem of Oscillatoria-nigro-viridis (paromita98/RECONSTRUCTION-OF-GENOME-SCALE-METABOLIC-MODEL), a genome-scale metabolic model of an organism or community that the file does not name: 18 reactions and 6 genes.

1. ATP:pyruvate 2-O-phosphotransferase, EC 2.7.1.40
   H+ + ADP + Phosphoenolpyruvate → Pyruvate + ATP  (cytosol)
   Genes: NC_019729_1_4642957_4641227

2. L-Alanine:2-oxoglutarate aminotransferase, EC 2.6.1.2
   2-Oxoglutarate + L-Alanine ⇌ Pyruvate + L-Glutamate  (cytosol)

3. L-Aspartate:2-oxoglutarate aminotransferase, EC 2.6.1.1
   2-Oxoglutarate + L-Aspartate ⇌ L-Glutamate + Oxaloacetate  (cytosol)
   Genes: NC_019729_1_1965536_1966696

4. L-Phenylalanine:2-oxoglutarate aminotransferase, EC 2.6.1.1, 2.6.1.57, 2.6.1.27
   2-Oxoglutarate + L-Phenylalanine ⇌ L-Glutamate + Phenylpyruvate  (cytosol)
   Genes: NC_019729_1_1965536_1966696 or NC_019729_1_4043590_4044735

5. L-Tyrosine:2-oxoglutarate aminotransferase, EC 2.6.1.1
   2-Oxoglutarate + L-Tyrosine ⇌ L-Glutamate + p-hydroxyphenylpyruvate  (cytosol)
   Genes: NC_019729_1_1965536_1966696 or NC_019729_1_4043590_4044735

6. L-Cysteine:2-oxoglutarate aminotransferase, EC 2.6.1.1
   2-Oxoglutarate + L-Cysteine ⇌ L-Glutamate + Mercaptopyruvate  (cytosol)
   Genes: NC_019729_1_1965536_1966696 or NC_019729_1_7356556_7355411

7. L-Cysteate:2-oxoglutarate aminotransferase, EC 2.6.1.1
   2-Oxoglutarate + L-Cysteate ⇌ L-Glutamate + 3-Sulfopyruvate  (cytosol)
   Genes: NC_019729_1_1965536_1966696

8. 3-Sulfino-L-alanine:2-oxoglutarate aminotransferase, EC 2.6.1.1
   2-Oxoglutarate + 3-Sulfinoalanine ⇌ L-Glutamate + 3-Sulfinopyruvate  (cytosol)
   Genes: NC_019729_1_1965536_1966696

9. L-erythro-4-Hydroxyglutamate:2-oxoglutarate aminotransferase, EC 2.6.1.1
   2-Oxoglutarate + (2S,4R)-2-amino-4-hydroxypentanedioate ⇌ L-Glutamate + (2R)-2-hydroxy-4-oxopentanedioate  (cytosol)
   Genes: NC_019729_1_1965536_1966696

10. (S)-malate:NAD+ oxidoreductase, EC 1.1.1.37
   NAD + L-Malate ⇌ H+ + NADH + Oxaloacetate  (cytosol)
   Genes: NC_019729_1_5493174_5493995

11. alanine racemase, EC 5.1.1.10, 5.1.1.1
   L-Alanine ⇌ D-Alanine  (cytosol)
   Genes: NC_019729_1_2164316_2165428

12. GTP:pyruvate 2-O-phosphotransferase, EC 2.7.1.40
   H+ + Phosphoenolpyruvate + GDP → Pyruvate + GTP  (cytosol)
   Genes: NC_019729_1_4642957_4641227

13. CTP:pyruvate 2-O-phosphotransferase, EC 2.7.1.40
   H+ + Phosphoenolpyruvate + CDP → Pyruvate + CTP  (cytosol)
   Genes: NC_019729_1_4642957_4641227

14. UTP:pyruvate 2-O-phosphotransferase, EC 2.7.1.40
   H+ + UDP + Phosphoenolpyruvate → Pyruvate + UTP  (cytosol)
   Genes: NC_019729_1_4642957_4641227

15. ITP:pyruvate 2-O-phosphotransferase, EC 2.7.1.40
   H+ + Phosphoenolpyruvate + IDP → Pyruvate + ITP  (cytosol)
   Genes: NC_019729_1_4642957_4641227

16. dATP:pyruvate 2-O-phosphotransferase, EC 2.7.1.40
   H+ + Phosphoenolpyruvate + dADP → Pyruvate + dATP  (cytosol)
   Genes: NC_019729_1_4642957_4641227

17. dGTP:pyruvate 2-O-phosphotransferase, EC 2.7.1.40
   H+ + Phosphoenolpyruvate + dGDP → Pyruvate + dGTP  (cytosol)
   Genes: NC_019729_1_4642957_4641227

18. NTP:pyruvate O2-phosphotransferase, EC 2.7.1.40
   H+ + Phosphoenolpyruvate + NDP → Pyruvate + NTP  (cytosol)
   Genes: NC_019729_1_4642957_4641227

Subsystem: anaerobic energy metabolism (invertebrates, cytosol)